A KEGG organism pathway
Organism: Corynebacterium simulans (Prokaryotes > Bacteria > Actinomycetota > Corynebacterium)
Projected from a reference pathway through KEGG orthologs, so not all of it need apply to this organism.

## Reaction sequence 1 (genes listed for only part of it)
Step 1: 3,4-Dihydroxyphenylacetate => 2-Hydroxy-5-carboxymethylmuconate semialdehyde. Reaction R03303. No gene is listed for this step.
Step 2: 2-Hydroxy-5-carboxymethylmuconate semialdehyde => 5-Carboxymethyl-2-hydroxymuconate. 2-Hydroxy-5-carboxymethylmuconate semialdehyde + NAD+ + H2O <=> 5-Carboxymethyl-2-hydroxymuconate + NADH + H+ (R04418, EC 1.2.1.60). Catalysed by 5-carboxymethyl-2-hydroxymuconic-semialdehyde dehydrogenase: hpaE (WM42_1479).
Step 3: 5-Carboxymethyl-2-hydroxymuconate => 5-Carboxy-2-oxohept-3-enedioate. Reaction R04379. No gene is listed for this step.
Step 4: 5-Carboxy-2-oxohept-3-enedioate => 2-Hydroxyhepta-2,4-dienedioate. 5-Carboxy-2-oxohept-3-enedioate <=> 2-Hydroxyhepta-2,4-dienedioate + CO2 (R04380, EC 4.1.1.68). Catalysed by 5-oxopent-3-ene-1,2,5-tricarboxylate decarboxylase / 2-hydroxyhepta-2,4-diene-1,7-dioate isomerase: WM42_1477.
Step 5: 2-Hydroxyhepta-2,4-dienedioate => 2-Oxohept-3-enedioate. 2-Oxohept-3-enedioate <=> 2-Hydroxyhepta-2,4-dienedioate (R04134, EC 5.3.3.-). Catalysed by 5-oxopent-3-ene-1,2,5-tricarboxylate decarboxylase / 2-hydroxyhepta-2,4-diene-1,7-dioate isomerase: WM42_1477.

This pathway is Degradation of aromatic compounds - Corynebacterium simulans.
KEGG pathway csp01220
Class: Pathway map
